A KEGG organism pathway
Organism: Rhodospirillum centenum (Prokaryotes > Bacteria > Alphaproteobacteria > Rhodospirillum) (part 4 of 8)
Derived from the reference map by orthology, which does not show that the pathway is active here.

## Reaction sequence 54
(3) L-Glutamate 5-semialdehyde <=> L-Glutamate. L-Glutamate 5-semialdehyde + NADP+ + H2O <=> L-Glutamate + NADPH + H+ (R13148, EC 1.2.1.88). Catalysed by RHH-type transcriptional regulator, proline utilization regulon repressor / proline dehydrogenase / delta 1-pyrroline-5-carboxylate dehydrogenase: putA.

## Reaction sequence 55
(1) GDP-mannose <=> GDP-4-dehydro-6-deoxy-D-mannose. GDP-mannose <=> GDP-4-dehydro-6-deoxy-D-mannose + H2O (R00888, EC 4.2.1.47). Catalysed by GDPmannose 4,6-dehydratase: gmd (RC1_4029).
(2) GDP-4-dehydro-6-deoxy-D-mannose <=> GDP-L-fucose. GDP-L-fucose + NADP+ <=> GDP-4-dehydro-6-deoxy-D-mannose + NADPH + H+ (R05692, EC 1.1.1.271). Catalysed by GDP-L-fucose synthase: fcl (RC1_4030).

## Reaction sequence 56 (genes listed for only part of it)
(1) Acetyl-CoA <=> Pyruvate. Reaction R01196 or R10866. No gene is listed for this step.
(2) Pyruvate <=> Phosphoenolpyruvate. ATP + Pyruvate + H2O <=> AMP + Phosphoenolpyruvate + Orthophosphate (R00199, EC 2.7.9.2). Catalysed by pyruvate, water dikinase: ppsA (RC1_3562). Alternatively: Reaction R00206 (ppdK), as in step 2 of reaction sequence 53.
(3) Phosphoenolpyruvate <=> Oxaloacetate. Orthophosphate + Oxaloacetate <=> H2O + Phosphoenolpyruvate + CO2 (R00345, EC 4.1.1.31). Catalysed by phosphoenolpyruvate carboxylase: ppc (RC1_2446).
(4) Oxaloacetate <=> (S)-Malate. Reaction R00342 (mdh), as in step 10 of reaction sequence 4.
(5) (S)-Malate <=> Fumarate. Reaction R01082 (fumC), as in step 9 of reaction sequence 4.
(6) Fumarate <=> Succinate. Reaction R02164 (sdhA, sdhB, sdhC, sdhD), as in step 8 of reaction sequence 4.
(7) Succinate <=> Succinyl-CoA. Reaction R00405 (sucD, sucC), as in step 7 of reaction sequence 4.
(8) Succinyl-CoA <=> 2-Oxoglutarate. Reaction R01197. No gene is listed for this step.
(9) 2-Oxoglutarate <=> Isocitrate. Reaction R00267 (icd), as in step 3 of reaction sequence 4.
(10) Isocitrate <=> cis-Aconitate. Reaction R01900 (acnA), as in step 2 of reaction sequence 4.
(11) cis-Aconitate <=> Citrate. Reaction R01325 (acnA), as in step 2 of reaction sequence 4.
(12) Citrate <=> (3S)-Citryl-CoA. Reaction R01322. No gene is listed for this step.
(13) (3S)-Citryl-CoA <=> Oxaloacetate + Acetyl-CoA. Reaction R00354. No gene is listed for this step.

## Reaction sequence 57 (genes listed for only part of it)
(1) UDP-N-acetyl-alpha-D-glucosamine <=> UDP-3-O-(3-hydroxytetradecanoyl)-N-acetylglucosamine. (3R)-3-Hydroxytetradecanoyl-[acyl-carrier protein] + UDP-N-acetyl-alpha-D-glucosamine <=> Acyl-carrier protein + UDP-3-O-(3-hydroxytetradecanoyl)-N-acetylglucosamine (R04567, EC 2.3.1.129). Catalysed by UDP-N-acetylglucosamine acyltransferase: lpxA (RC1_1196).
(2) UDP-3-O-(3-hydroxytetradecanoyl)-N-acetylglucosamine <=> UDP-3-O-(3-hydroxytetradecanoyl)-D-glucosamine. UDP-3-O-(3-hydroxytetradecanoyl)-N-acetylglucosamine + H2O <=> UDP-3-O-(3-hydroxytetradecanoyl)-D-glucosamine + Acetate (R04587, EC 3.5.1.108). Catalysed by UDP-3-O-[3-hydroxymyristoyl] N-acetylglucosamine deacetylase: lpxC (RC1_0605).
(3) UDP-3-O-(3-hydroxytetradecanoyl)-D-glucosamine <=> UDP-2,3-bis(3-hydroxytetradecanoyl)glucosamine. UDP-3-O-(3-hydroxytetradecanoyl)-D-glucosamine + (3R)-3-Hydroxytetradecanoyl-[acyl-carrier protein] <=> UDP-2,3-bis(3-hydroxytetradecanoyl)glucosamine + Acyl-carrier protein (R04550, EC 2.3.1.191). Catalysed by UDP-3-O-[3-hydroxymyristoyl] glucosamine N-acyltransferase: lpxD (RC1_1198).
(4) UDP-2,3-bis(3-hydroxytetradecanoyl)glucosamine <=> Lipid X. UDP-2,3-bis(3-hydroxytetradecanoyl)glucosamine + H2O <=> UMP + Lipid X (R04549, EC 3.6.1.54). Catalysed by UDP-2,3-diacylglucosamine hydrolase: RC1_1195.
(5) UDP-2,3-bis(3-hydroxytetradecanoyl)glucosamine + Lipid X <=> Lipid A disaccharide. UDP-2,3-bis(3-hydroxytetradecanoyl)glucosamine + Lipid X <=> UDP + Lipid A disaccharide (R04606, EC 2.4.1.182). Catalysed by lipid-A-disaccharide synthase: lpxB (RC1_1194).
(6) Lipid A disaccharide <=> 2,3,2'3'-Tetrakis(3-hydroxytetradecanoyl)-D-glucosaminyl-1,6-beta-D-glucosamine 1,4'-bisphosphate. ATP + Lipid A disaccharide <=> ADP + 2,3,2'3'-Tetrakis(3-hydroxytetradecanoyl)-D-glucosaminyl-1,6-beta-D-glucosamine 1,4'-bisphosphate (R04657, EC 2.7.1.130). Catalysed by tetraacyldisaccharide 4'-kinase: lpxK (RC1_3613).
(7) 2,3,2'3'-Tetrakis(3-hydroxytetradecanoyl)-D-glucosaminyl-1,6-beta-D-glucosamine 1,4'-bisphosphate <=> 3-Deoxy-D-manno-octulosonyl-lipid IV(A). 2,3,2'3'-Tetrakis(3-hydroxytetradecanoyl)-D-glucosaminyl-1,6-beta-D-glucosamine 1,4'-bisphosphate + CMP-3-deoxy-D-manno-octulosonate <=> 3-Deoxy-D-manno-octulosonyl-lipid IV(A) + CMP (R04658, EC 2.4.99.12). Catalysed by 3-deoxy-D-manno-octulosonic-acid transferase: kdtA (RC1_3614).
(8) 3-Deoxy-D-manno-octulosonyl-lipid IV(A) <=> KDO2-lipid IVA. 3-Deoxy-D-manno-octulosonyl-lipid IV(A) + CMP-3-deoxy-D-manno-octulosonate <=> KDO2-lipid IVA + CMP (R05074, EC 2.4.99.13). Catalysed by 3-deoxy-D-manno-octulosonic-acid transferase: kdtA.
(9) KDO2-lipid IVA <=> Lauroyl-KDO2-lipid IV(A). Dodecanoyl-[acyl-carrier protein] + KDO2-lipid IVA <=> Lauroyl-KDO2-lipid IV(A) + Acyl-carrier protein (R05146, EC 2.3.1.241). Catalysed by Kdo2-lipid IVA lauroyltransferase/acyltransferase: htrB (RC1_3612).
(10) Lauroyl-KDO2-lipid IV(A) <=> KDO2-lipid A. Reaction R05075. No gene is listed for this step.

## Reaction sequence 58 (genes listed for only part of it)
(1) L-Glutamate <=> L-Glutamyl-tRNA(Glu). tRNA(Glu) + L-Glutamate + ATP <=> L-Glutamyl-tRNA(Glu) + Diphosphate + AMP (R05578, EC 6.1.1.17). Catalysed by glutamyl-tRNA synthetase: gltX (RC1_0975), gltX (RC1_1191).
(2) L-Glutamyl-tRNA(Glu) <=> (S)-4-Amino-5-oxopentanoate. Reaction R04109. No gene is listed for this step.
(3) (S)-4-Amino-5-oxopentanoate <=> 5-Aminolevulinate. Reaction R02272. No gene is listed for this step.
(4) 5-Aminolevulinate <=> Porphobilinogen. 2 5-Aminolevulinate <=> Porphobilinogen + 2 H2O (R00036, EC 4.2.1.24). Catalysed by porphobilinogen synthase: hemB (RC1_1353).
(5) Porphobilinogen <=> Hydroxymethylbilane. 4 Porphobilinogen + H2O <=> Hydroxymethylbilane + 4 Ammonia (R00084, EC 2.5.1.61). Catalysed by hydroxymethylbilane synthase: hemC (RC1_2363).
(6) Hydroxymethylbilane <=> Uroporphyrinogen III. Hydroxymethylbilane <=> Uroporphyrinogen III + H2O (R03165, EC 4.2.1.75). Catalysed by uroporphyrinogen-III synthase: hemD (RC1_2364).
(7) Uroporphyrinogen III <=> Coproporphyrinogen III. Uroporphyrinogen III <=> Coproporphyrinogen III + 4 CO2 (R03197, EC 4.1.1.37). Catalysed by uroporphyrinogen decarboxylase: hemE (RC1_2798).
(8) Coproporphyrinogen III <=> Protoporphyrinogen IX. Coproporphyrinogen III + Oxygen <=> Protoporphyrinogen IX + 2 CO2 + 2 H2O (R03220, EC 1.3.3.3). Catalysed by coproporphyrinogen III oxidase: hemF (RC1_3420). Alternatively: Coproporphyrinogen III + 2 S-Adenosyl-L-methionine <=> Protoporphyrinogen IX + 2 CO2 + 2 L-Methionine + 2 5'-Deoxyadenosine (R06895, EC 1.3.98.3). Catalysed by oxygen-independent coproporphyrinogen III oxidase: hemN (RC1_3176).
(9) Protoporphyrinogen IX <=> Protoporphyrin. Protoporphyrinogen IX + 3 Acceptor <=> Protoporphyrin + 3 Reduced acceptor (R12605, EC 1.3.99.-). Catalysed by protoporphyrinogen IX oxidase: RC1_2796.
(10) Protoporphyrin <=> Heme. Protoporphyrin + Fe2+ <=> Heme + 2 H+ (R00310, EC 4.98.1.1). Catalysed by protoporphyrin/coproporphyrin ferrochelatase: hemH (RC1_2797), hemH (RC1_3547).

## Reaction sequence 59 (genes listed for only part of it)
(1) GTP <=> 2,5-Diamino-6-(5-phospho-D-ribosylamino)pyrimidin-4(3H)-one. GTP + 4 H2O <=> Formate + 2,5-Diamino-6-(5-phospho-D-ribosylamino)pyrimidin-4(3H)-one + 2 Orthophosphate (R00425, EC 3.5.4.25). Catalysed by GTP cyclohydrolase II: ribA (RC1_2933); 3,4-dihydroxy 2-butanone 4-phosphate synthase / GTP cyclohydrolase II: ribAB (RC1_1338).
(2) 2,5-Diamino-6-(5-phospho-D-ribosylamino)pyrimidin-4(3H)-one <=> 5-Amino-6-(5'-phosphoribosylamino)uracil. 2,5-Diamino-6-(5-phospho-D-ribosylamino)pyrimidin-4(3H)-one + H2O <=> 5-Amino-6-(5'-phosphoribosylamino)uracil + Ammonia (R03459, EC 3.5.4.26). Catalysed by diaminohydroxyphosphoribosylaminopyrimidine deaminase / 5-amino-6-(5-phosphoribosylamino)uracil reductase: ribD (RC1_1340).
(3) 5-Amino-6-(5'-phosphoribosylamino)uracil <=> 5-Amino-6-(5'-phospho-D-ribitylamino)uracil. 5-Amino-6-(5'-phospho-D-ribitylamino)uracil + NADP+ <=> 5-Amino-6-(5'-phosphoribosylamino)uracil + NADPH + H+ (R03458, EC 1.1.1.193). Catalysed by diaminohydroxyphosphoribosylaminopyrimidine deaminase / 5-amino-6-(5-phosphoribosylamino)uracil reductase: ribD.
(4) 5-Amino-6-(5'-phospho-D-ribitylamino)uracil <=> 5-Amino-6-(1-D-ribitylamino)uracil. Reaction R07280. No gene is listed for this step.
(5) New starting compound: D-Ribulose 5-phosphate <=> L-3,4-Dihydroxybutan-2-one 4-phosphate. D-Ribulose 5-phosphate <=> L-3,4-Dihydroxybutan-2-one 4-phosphate + Formate (R07281, EC 4.1.99.12). Catalysed by 3,4-dihydroxy 2-butanone 4-phosphate synthase / GTP cyclohydrolase II: ribAB.
(6) 5-Amino-6-(1-D-ribitylamino)uracil + L-3,4-Dihydroxybutan-2-one 4-phosphate <=> 6,7-Dimethyl-8-(D-ribityl)lumazine. 5-Amino-6-(1-D-ribitylamino)uracil + L-3,4-Dihydroxybutan-2-one 4-phosphate <=> 6,7-Dimethyl-8-(D-ribityl)lumazine + 2 H2O + Orthophosphate (R04457, EC 2.5.1.78). Catalysed by 6,7-dimethyl-8-ribityllumazine synthase: ribH (RC1_1337).
(7) 6,7-Dimethyl-8-(D-ribityl)lumazine <=> Riboflavin. 2 6,7-Dimethyl-8-(D-ribityl)lumazine <=> Riboflavin + 5-Amino-6-(1-D-ribitylamino)uracil (R00066, EC 2.5.1.9). Catalysed by riboflavin synthase: ribE (RC1_1339).
(8) Riboflavin <=> FMN. ATP + Riboflavin <=> ADP + FMN (R00549, EC 2.7.1.26). Catalysed by riboflavin kinase / FMN adenylyltransferase: ribF (RC1_3582).
(9) FMN <=> FAD. ATP + FMN <=> Diphosphate + FAD (R00161, EC 2.7.7.2). Catalysed by riboflavin kinase / FMN adenylyltransferase: ribF.

## Reaction sequence 60 (genes listed for only part of it)
(1) L-Aspartate <=> 4-Phospho-L-aspartate. Reaction R00480 (lysC), as in step 1 of reaction sequence 10.
(2) 4-Phospho-L-aspartate <=> L-Aspartate 4-semialdehyde. Reaction R02291 (asd), as in step 2 of reaction sequence 10.
(3) L-Aspartate 4-semialdehyde <=> L-Homoserine. Reaction R01773 (hom), as in step 3 of reaction sequence 19. Alternatively: Reaction R01775 (hom), as in step 3 of reaction sequence 19.
(4) L-Homoserine <=> O-Succinyl-L-homoserine. Succinyl-CoA + L-Homoserine <=> CoA + O-Succinyl-L-homoserine (R01777, EC 2.3.1.46). Catalysed by homoserine O-acetyltransferase/O-succinyltransferase: metX (RC1_4083).
(5) O-Succinyl-L-homoserine <=> L-Cystathionine. O-Succinyl-L-homoserine + L-Cysteine <=> L-Cystathionine + Succinate (R03260, EC 2.5.1.48). Catalysed by cystathionine gamma-synthase: RC1_0523.
(6) From the product of step 3: L-Homoserine <=> O-Phospho-L-homoserine. Reaction R01771 (thrB), as in step 4 of reaction sequence 19.
(7) O-Phospho-L-homoserine <=> L-Cystathionine. Reaction R13363. No gene is listed for this step.
(8) L-Cystathionine <=> L-Homocysteine. L-Cystathionine + H2O <=> L-Homocysteine + Ammonia + Pyruvate (R01286, EC 4.4.1.13). Catalysed by cysteine-S-conjugate beta-lyase: metC (RC1_1147).
(9) L-Homocysteine <=> L-Methionine. Reaction R00946 or R04405. No gene is listed for this step.

## Reaction sequence 61 (genes listed for only part of it)
(1) Malonyl-[acyl-carrier protein] <=> Malonyl-[acp] methyl ester. Reaction R09543. No gene is listed for this step.
(2) Malonyl-[acp] methyl ester <=> 3-Ketoglutaryl-[acp] methyl ester. Malonyl-[acp] methyl ester + Malonyl-[acyl-carrier protein] <=> 3-Ketoglutaryl-[acp] methyl ester + CO2 + Acyl-carrier protein (R10115, EC 2.3.1.179). Catalysed by 3-oxoacyl-[acyl-carrier-protein] synthase II: fabF.
(3) 3-Ketoglutaryl-[acp] methyl ester <=> 3-Hydroxyglutaryl-[acp] methyl ester. 3-Ketoglutaryl-[acp] methyl ester + NADPH + H+ <=> 3-Hydroxyglutaryl-[acp] methyl ester + NADP+ (R10116, EC 1.1.1.100). Catalysed by 3-oxoacyl-[acyl-carrier protein] reductase: fabG.
(4) 3-Hydroxyglutaryl-[acp] methyl ester <=> Enoylglutaryl-[acp] methyl ester. 3-Hydroxyglutaryl-[acp] methyl ester <=> Enoylglutaryl-[acp] methyl ester + H2O (R10117, EC 4.2.1.59). Catalysed by 3-hydroxyacyl-[acyl-carrier-protein] dehydratase: fabZ.
(5) Enoylglutaryl-[acp] methyl ester <=> Glutaryl-[acp] methyl ester. Enoylglutaryl-[acp] methyl ester + NADPH + H+ <=> Glutaryl-[acp] methyl ester + NADP+ (R10118, EC 1.3.1.10). Catalysed by enoyl-[acyl-carrier protein] reductase I: fabI, RC1_0650.
(6) Glutaryl-[acp] methyl ester <=> 3-Ketopimeloyl-[acp] methyl ester. Glutaryl-[acp] methyl ester + Malonyl-[acyl-carrier protein] <=> 3-Ketopimeloyl-[acp] methyl ester + CO2 + Acyl-carrier protein (R10119, EC 2.3.1.179). Catalysed by 3-oxoacyl-[acyl-carrier-protein] synthase II: fabF.
(7) 3-Ketopimeloyl-[acp] methyl ester <=> 3-Hydroxypimeloyl-[acp] methyl ester. 3-Ketopimeloyl-[acp] methyl ester + NADPH + H+ <=> 3-Hydroxypimeloyl-[acp] methyl ester + NADP+ (R10120, EC 1.1.1.100). Catalysed by 3-oxoacyl-[acyl-carrier protein] reductase: fabG.
(8) 3-Hydroxypimeloyl-[acp] methyl ester <=> Enoylpimeloyl-[acp] methyl ester. 3-Hydroxypimeloyl-[acp] methyl ester <=> Enoylpimeloyl-[acp] methyl ester + H2O (R10121, EC 4.2.1.59). Catalysed by 3-hydroxyacyl-[acyl-carrier-protein] dehydratase: fabZ.
(9) Enoylpimeloyl-[acp] methyl ester <=> Pimeloyl-[acyl-carrier protein] methyl ester. Enoylpimeloyl-[acp] methyl ester + NADPH + H+ <=> Pimeloyl-[acyl-carrier protein] methyl ester + NADP+ (R10122, EC 1.3.1.10). Catalysed by enoyl-[acyl-carrier protein] reductase I: fabI, RC1_0650.
(10) Pimeloyl-[acyl-carrier protein] methyl ester <=> Pimeloyl-[acyl-carrier protein]. Reaction R09725. No gene is listed for this step.

## Reaction sequence 62 (genes listed for only part of it)
(1) Chorismate <=> 4-Hydroxybenzoate. Reaction R01302. No gene is listed for this step.
(2) 4-Hydroxybenzoate + all-trans-Polyprenyl diphosphate <=> 4-Hydroxy-3-polyprenylbenzoate. all-trans-Polyprenyl diphosphate + 4-Hydroxybenzoate <=> 4-Hydroxy-3-polyprenylbenzoate + Diphosphate (R05000, EC 2.5.1.39). Catalysed by 4-hydroxybenzoate polyprenyltransferase: ubiA (RC1_3625).
(3) 4-Hydroxy-3-polyprenylbenzoate <=> 2-Polyprenylphenol. 2-Polyprenylphenol + CO2 <=> 4-Hydroxy-3-polyprenylbenzoate (R04985, EC 4.1.1.98). Catalysed by 4-hydroxy-3-polyprenylbenzoate decarboxylase: ubiD (RC1_3622); flavin prenyltransferase: ubiX (RC1_1856).
(4) 2-Polyprenylphenol <=> 2-Polyprenyl-6-hydroxyphenol. Reaction R08768. No gene is listed for this step.
(5) 2-Polyprenyl-6-hydroxyphenol <=> 2-Polyprenyl-6-methoxyphenol. 2-Polyprenyl-6-hydroxyphenol + S-Adenosyl-L-methionine <=> 2-Polyprenyl-6-methoxyphenol + S-Adenosyl-L-homocysteine (R08769, EC 2.1.1.222). Catalysed by 2-polyprenyl-6-hydroxyphenyl methylase / 3-demethylubiquinone-9 3-methyltransferase: ubiG (RC1_2647).
(6) 2-Polyprenyl-6-methoxyphenol <=> 2-Methoxy-6-all-trans-polyprenyl-1,4-benzoquinol. 2-Polyprenyl-6-methoxyphenol + Oxygen <=> 2-Methoxy-6-all-trans-polyprenyl-1,4-benzoquinol + H2O (R12658, EC 1.14.13.-). Catalysed by 2-octaprenyl-6-methoxyphenol hydroxylase: ubiH (RC1_2782).
(7) 2-Methoxy-6-all-trans-polyprenyl-1,4-benzoquinol <=> 5-Methoxy-2-methyl-3-(all-trans-polyprenyl)benzene-1,4-diol. S-Adenosyl-L-methionine + 2-Methoxy-6-all-trans-polyprenyl-1,4-benzoquinol <=> S-Adenosyl-L-homocysteine + 5-Methoxy-2-methyl-3-(all-trans-polyprenyl)benzene-1,4-diol (R09737, EC 2.1.1.201). Catalysed by demethylmenaquinone methyltransferase / 2-methoxy-6-polyprenyl-1,4-benzoquinol methylase: ubiE (RC1_3268).
(8) 5-Methoxy-2-methyl-3-(all-trans-polyprenyl)benzene-1,4-diol <=> 3-Demethylubiquinol. 5-Methoxy-2-methyl-3-(all-trans-polyprenyl)benzene-1,4-diol + Reduced acceptor + Oxygen <=> 3-Demethylubiquinol + Acceptor + H2O (R12067, EC 1.14.99.60). Catalysed by 3-demethoxyubiquinol 3-hydroxylase: RC1_2970, RC1_4119.
(9) 3-Demethylubiquinol <=> Ubiquinol. S-Adenosyl-L-methionine + 3-Demethylubiquinol <=> S-Adenosyl-L-homocysteine + Ubiquinol (R12657, EC 2.1.1.64). Catalysed by 2-polyprenyl-6-hydroxyphenyl methylase / 3-demethylubiquinone-9 3-methyltransferase: ubiG.

## Reaction sequence 63 (genes listed for only part of it)
(1) Acetyl-CoA <=> Acetoacetyl-CoA. Reaction R00238 (RC1_0397, fadA, RC1_3948), as in step 28 of reaction sequence 2.
(2) Acetoacetyl-CoA <=> (R)-3-Hydroxybutanoyl-CoA. (R)-3-Hydroxybutanoyl-CoA + NADP+ <=> Acetoacetyl-CoA + NADPH + H+ (R01977, EC 1.1.1.36). Catalysed by acetoacetyl-CoA reductase: phbB (RC1_3949).
(3) (R)-3-Hydroxybutanoyl-CoA <=> Crotonoyl-CoA. (R)-3-Hydroxybutanoyl-CoA <=> Crotonoyl-CoA + H2O (R03027, EC 4.2.1.55). Catalysed by 3-hydroxybutyryl-CoA dehydratase: RC1_3580.
(4) Crotonoyl-CoA <=> (2S)-Ethylmalonyl-CoA. Reaction R09291. No gene is listed for this step.
(5) (2S)-Ethylmalonyl-CoA <=> (2R)-Ethylmalonyl-CoA (R09979, EC 5.1.99.1). Catalysed by methylmalonyl-CoA/ethylmalonyl-CoA epimerase: RC1_1223.
(6) (2R)-Ethylmalonyl-CoA <=> (2S)-Methylsuccinyl-CoA. Reaction R09292. No gene is listed for this step.
(7) (2S)-Methylsuccinyl-CoA <=> 2-Methylfumaryl-CoA. Reaction R09293. No gene is listed for this step.
(8) 2-Methylfumaryl-CoA <=> L-erythro-3-Methylmalyl-CoA. Reaction R05076. No gene is listed for this step.
(9) L-erythro-3-Methylmalyl-CoA <=> Propanoyl-CoA + Glyoxylate. Reaction R00934. No gene is listed for this step.
(10) Glyoxylate <=> L-Malyl-CoA. Reaction R00473. No gene is listed for this step.
(11) L-Malyl-CoA <=> (S)-Malate. Reaction R10612. No gene is listed for this step.
(12) From the product of step 9: Propanoyl-CoA <=> (S)-Methylmalonyl-CoA. Reaction R01859 (pccA, pccB), as in step 1 of reaction sequence 45.
(13) (S)-Methylmalonyl-CoA <=> (R)-Methylmalonyl-CoA. Reaction R02765 (RC1_1223), as in step 2 of reaction sequence 45.
(14) (R)-Methylmalonyl-CoA <=> Succinyl-CoA. Reaction R00833 (bhbA), as in step 3 of reaction sequence 45.

## Reaction sequence 64 (genes listed for only part of it)
(1) Chorismate <=> 4-Hydroxybenzoate. Reaction R01302. No gene is listed for this step.
(2) 4-Hydroxybenzoate + all-trans-Polyprenyl diphosphate <=> 4-Hydroxy-3-polyprenylbenzoate. Reaction R05000 (ubiA), as in step 2 of reaction sequence 62.
(3) 4-Hydroxy-3-polyprenylbenzoate <=> 2-Polyprenylphenol. Reaction R04985 (ubiD, ubiX), as in step 3 of reaction sequence 62.
(4) 2-Polyprenylphenol <=> 2-Polyprenyl-6-hydroxyphenol. 2-Polyprenylphenol + Prephenate + Acceptor <=> 2-Polyprenyl-6-hydroxyphenol + Phenylpyruvate + CO2 + Reduced acceptor (R13439, EC 1.97.1.15). Catalysed by 2-(all-trans-polyprenyl)phenol 6-hydroxylase (prephenate) UbiU: RC1_0935; 2-(all-trans-polyprenyl)phenol 6-hydroxylase (prephenate) UbiV: RC1_0934.
(5) 2-Polyprenyl-6-hydroxyphenol <=> 2-Polyprenyl-6-methoxyphenol. Reaction R08769 (ubiG), as in step 5 of reaction sequence 62.
(6) 2-Polyprenyl-6-methoxyphenol <=> 2-Methoxy-6-all-trans-polyprenyl-1,4-benzoquinol. 2-Polyprenyl-6-methoxyphenol + Prephenate + Acceptor <=> 2-Methoxy-6-all-trans-polyprenyl-1,4-benzoquinol + Phenylpyruvate + CO2 + Reduced acceptor (R13440, EC 1.97.1.15). Catalysed by 2-(all-trans-polyprenyl)phenol 6-hydroxylase (prephenate) UbiU: RC1_0935; 2-(all-trans-polyprenyl)phenol 6-hydroxylase (prephenate) UbiV: RC1_0934.
(7) 2-Methoxy-6-all-trans-polyprenyl-1,4-benzoquinol <=> 5-Methoxy-2-methyl-3-(all-trans-polyprenyl)benzene-1,4-diol. Reaction R09737 (ubiE), as in step 7 of reaction sequence 62.
(8) 5-Methoxy-2-methyl-3-(all-trans-polyprenyl)benzene-1,4-diol <=> 3-Demethylubiquinol. 5-Methoxy-2-methyl-3-(all-trans-polyprenyl)benzene-1,4-diol + Prephenate + Acceptor <=> 3-Demethylubiquinol + Phenylpyruvate + CO2 + Reduced acceptor (R13441, EC 1.97.1.15). Catalysed by 2-(all-trans-polyprenyl)phenol 6-hydroxylase (prephenate) UbiU: RC1_0935; 2-(all-trans-polyprenyl)phenol 6-hydroxylase (prephenate) UbiV: RC1_0934.
(9) 3-Demethylubiquinol <=> Ubiquinol. Reaction R12657 (ubiG), as in step 9 of reaction sequence 62.

## Reaction sequence 65 (genes listed for only part of it)
(1) Glycine <=> L-Serine. 5,10-Methylenetetrahydrofolate + Glycine + H2O <=> Tetrahydrofolate + L-Serine (R00945, EC 2.1.2.1). Catalysed by glycine hydroxymethyltransferase: glyA (RC1_1342).
(2) L-Serine <=> Hydroxypyruvate. Reaction R00588. No gene is listed for this step.
(3) Hydroxypyruvate <=> D-Glycerate. D-Glycerate + NAD+ <=> Hydroxypyruvate + NADH + H+ (R01388, EC 1.1.1.26, 1.1.1.81). Catalysed by glyoxylate reductase: gyaR (RC1_3133); glyoxylate/hydroxypyruvate reductase: RC1_3398.
(4) D-Glycerate <=> 2-Phospho-D-glycerate. D-Glycerate + ATP <=> 2-Phospho-D-glycerate + ADP (R08572, EC 2.7.1.165). Catalysed by glycerate 2-kinase: ttuD (RC1_2136).
(5) 2-Phospho-D-glycerate <=> Phosphoenolpyruvate. Reaction R00658 (eno), as in step 9 of reaction sequence 9.
(6) Phosphoenolpyruvate <=> Oxaloacetate. Reaction R00345 (ppc), as in step 3 of reaction sequence 56.
(7) Oxaloacetate <=> (S)-Malate. Reaction R00342 (mdh), as in step 10 of reaction sequence 4.
(8) (S)-Malate <=> L-Malyl-CoA. Reaction R01256. No gene is listed for this step.
(9) L-Malyl-CoA <=> Glyoxylate. Reaction R00473. No gene is listed for this step.
(10) Glyoxylate <=> Glycine. Reaction R00588. No gene is listed for this step.

## Reaction sequence 66
(1) L-Glutamine <=> Carbamoyl phosphate. Reaction R00575 (carB, carA), as in step 2 of reaction sequence 23.
(2) Carbamoyl phosphate <=> N-Carbamoyl-L-aspartate. Carbamoyl phosphate + L-Aspartate <=> Orthophosphate + N-Carbamoyl-L-aspartate (R01397, EC 2.1.3.2). Catalysed by aspartate carbamoyltransferase catalytic subunit: pyrB (RC1_1524).
(3) N-Carbamoyl-L-aspartate <=> (S)-Dihydroorotate. (S)-Dihydroorotate + H2O <=> N-Carbamoyl-L-aspartate (R01993, EC 3.5.2.3). Catalysed by dihydroorotase: pyrC' (RC1_1525), pyrC (RC1_3573).
(4) (S)-Dihydroorotate <=> Orotate. (S)-Dihydroorotate + Quinone <=> Orotate + Hydroquinone (R01868, EC 1.3.5.2). Catalysed by dihydroorotate dehydrogenase: pyrD (RC1_2863).
(5) Orotate + 5-Phospho-alpha-D-ribose 1-diphosphate <=> Orotidine 5'-phosphate. Orotidine 5'-phosphate + Diphosphate <=> Orotate + 5-Phospho-alpha-D-ribose 1-diphosphate (R01870, EC 2.4.2.10). Catalysed by orotate phosphoribosyltransferase: RC1_2690, pyrE (RC1_3572).
(6) Orotidine 5'-phosphate <=> UMP. Orotidine 5'-phosphate <=> UMP + CO2 (R00965, EC 4.1.1.23). Catalysed by orotidine-5'-phosphate decarboxylase: pyrF (RC1_3094).

## Reaction sequence 67 (genes listed for only part of it)
(1) L-Leucine <=> 4-Methyl-2-oxopentanoate. L-Leucine + 2-Oxoglutarate <=> 4-Methyl-2-oxopentanoate + L-Glutamate (R01090, EC 2.6.1.42). Catalysed by branched-chain amino acid aminotransferase: ilvE.
(2) 4-Methyl-2-oxopentanoate + Enzyme N6-(lipoyl)lysine => [Dihydrolipoyllysine-residue (2-methylpropanoyl)transferase] S-(3-methylbutanoyl)dihydrolipoyllysine. Reaction R07601 then R07602. No gene is listed for this step.
(3) [Dihydrolipoyllysine-residue (2-methylpropanoyl)transferase] S-(3-methylbutanoyl)dihydrolipoyllysine <=> 3-Methylbutanoyl-CoA + Enzyme N6-(dihydrolipoyl)lysine. Reaction R04097. No gene is listed for this step.
(4) Enzyme N6-(dihydrolipoyl)lysine <=> Enzyme N6-(lipoyl)lysine. Reaction R07618 (pdhD, lpdA), as in step 6 of reaction sequence 4.
(5) From the product of step 3: 3-Methylbutanoyl-CoA <=> 3-Methylcrotonyl-CoA. 3-Methylbutanoyl-CoA + FAD <=> 3-Methylcrotonyl-CoA + FADH2 (R04095, EC 1.3.8.4, 1.3.8.7). Catalysed by acyl-CoA dehydrogenase: RC1_1018; isovaleryl-CoA dehydrogenase: ivd2 (RC1_0401).
(6) 3-Methylcrotonyl-CoA <=> 3-Methylglutaconyl-CoA. ATP + 3-Methylcrotonyl-CoA + HCO3- <=> ADP + Orthophosphate + 3-Methylglutaconyl-CoA (R04138, EC 6.4.1.4). Catalysed by 3-methylcrotonyl-CoA carboxylase alpha subunit: mccA (RC1_0381); 3-methylcrotonyl-CoA carboxylase beta subunit: mccB (RC1_0390).
(7) 3-Methylglutaconyl-CoA <=> (S)-3-Hydroxy-3-methylglutaryl-CoA. (S)-3-Hydroxy-3-methylglutaryl-CoA <=> 3-Methylglutaconyl-CoA + H2O (R02085, EC 4.2.1.18). Catalysed by methylglutaconyl-CoA hydratase: RC1_0385.
(8) (S)-3-Hydroxy-3-methylglutaryl-CoA <=> Acetoacetate. (S)-3-Hydroxy-3-methylglutaryl-CoA <=> Acetyl-CoA + Acetoacetate (R01360, EC 4.1.3.4). Catalysed by hydroxymethylglutaryl-CoA lyase: RC1_0377.

## Reaction sequence 68 (genes listed for only part of it)
(1) L-Glutamyl-tRNA(Glu) <=> (S)-4-Amino-5-oxopentanoate. Reaction R04109. No gene is listed for this step.
(2) (S)-4-Amino-5-oxopentanoate <=> 5-Aminolevulinate. Reaction R02272. No gene is listed for this step.
(3) 5-Aminolevulinate <=> Porphobilinogen. Reaction R00036 (hemB), as in step 4 of reaction sequence 58.
(4) Porphobilinogen <=> Hydroxymethylbilane. Reaction R00084 (hemC), as in step 5 of reaction sequence 58.
(5) Hydroxymethylbilane <=> Uroporphyrinogen III. Reaction R03165 (hemD), as in step 6 of reaction sequence 58.
(6) Uroporphyrinogen III <=> Precorrin 2. 2 S-Adenosyl-L-methionine + Uroporphyrinogen III <=> 2 S-Adenosyl-L-homocysteine + Precorrin 2 (R03194, EC 2.1.1.107). Catalysed by uroporphyrin-III C-methyltransferase / precorrin-2 dehydrogenase / sirohydrochlorin ferrochelatase: cysG (RC1_2177).
(7) Precorrin 2 <=> Sirohydrochlorin. Precorrin 2 + NAD+ <=> Sirohydrochlorin + NADH + H+ (R03947, EC 1.3.1.76). Catalysed by uroporphyrin-III C-methyltransferase / precorrin-2 dehydrogenase / sirohydrochlorin ferrochelatase: cysG.
(8) Sirohydrochlorin <=> Siroheme. Siroheme + 2 H+ <=> Fe2+ + Sirohydrochlorin (R02864, EC 4.99.1.4). Catalysed by uroporphyrin-III C-methyltransferase / precorrin-2 dehydrogenase / sirohydrochlorin ferrochelatase: cysG.

## Reaction sequence 69 (genes listed for only part of it)
(1) L-Tryptophan <=> L-Formylkynurenine. L-Tryptophan + Oxygen <=> L-Formylkynurenine (R00678, EC 1.13.11.11). Catalysed by tryptophan 2,3-dioxygenase: RC1_2780.
(2) L-Formylkynurenine <=> L-Kynurenine. L-Formylkynurenine + H2O <=> Formate + L-Kynurenine (R01959, EC 3.5.1.9). Catalysed by arylformamidase: RC1_2776.
(3) L-Kynurenine <=> 3-Hydroxy-L-kynurenine. Reaction R01960. No gene is listed for this step.
(4) 3-Hydroxy-L-kynurenine <=> 3-Hydroxyanthranilate. 3-Hydroxy-L-kynurenine + H2O <=> 3-Hydroxyanthranilate + L-Alanine (R02668, EC 3.7.1.3). Catalysed by kynureninase: kynU (RC1_2772).
(5) 3-Hydroxyanthranilate <=> 2-Amino-3-carboxymuconate semialdehyde. Reaction R02665. No gene is listed for this step.
(6) 2-Amino-3-carboxymuconate semialdehyde <=> Quinolinate. Quinolinate + H2O <=> 2-Amino-3-carboxymuconate semialdehyde (R04293). Non-enzymatic.
(7) Quinolinate <=> Nicotinate D-ribonucleotide. Reaction R03348 (nadC), as in step 3 of reaction sequence 29.
(8) Nicotinate D-ribonucleotide <=> Deamino-NAD+. Reaction R03005 (nadD), as in step 4 of reaction sequence 29.
(9) Deamino-NAD+ <=> NAD+. Reaction R00189 (nadE), as in step 5 of reaction sequence 29.

## Reaction sequence 70 (genes listed for only part of it)
(1) Sulfur-carrier protein <=> Adenylyl-[sulfur-carrier protein]. Reaction R07459. No gene is listed for this step.
(2) Adenylyl-[sulfur-carrier protein] <=> Thiocarboxy-[sulfur-carrier protein]. Reaction R07461. No gene is listed for this step.
(3) New starting compound: Glycine <=> Iminoglycine. Glycine + Oxygen <=> Iminoglycine + Hydrogen peroxide (R07463, EC 1.4.3.19). Catalysed by glycine oxidase: thiO (RC1_3102).
(4) 1-Deoxy-D-xylulose 5-phosphate + Iminoglycine + Thiocarboxy-[sulfur-carrier protein] <=> 2-[(2R,5Z)-2-Carboxy-4-methylthiazol-5(2H)-ylidene]ethyl phosphate. 1-Deoxy-D-xylulose 5-phosphate + Iminoglycine + Thiocarboxy-[sulfur-carrier protein] <=> 2-[(2R,5Z)-2-Carboxy-4-methylthiazol-5(2H)-ylidene]ethyl phosphate + Sulfur-carrier protein + 2 H2O (R10247, EC 2.8.1.10). Catalysed by thiazole synthase: thiG (RC1_3100).
(5) 2-[(2R,5Z)-2-Carboxy-4-methylthiazol-5(2H)-ylidene]ethyl phosphate <=> 2-(2-Carboxy-4-methylthiazol-5-yl)ethyl phosphate. Reaction R09977. No gene is listed for this step.
(6) New starting compound: Aminoimidazole ribotide <=> 4-Amino-2-methyl-5-(phosphooxymethyl)pyrimidine. Aminoimidazole ribotide + S-Adenosyl-L-methionine <=> 4-Amino-2-methyl-5-(phosphooxymethyl)pyrimidine + 5'-Deoxyadenosine + L-Methionine + Formate + CO (R03472, EC 4.1.99.17). Catalysed by phosphomethylpyrimidine synthase: thiC (RC1_3970).
(7) 4-Amino-2-methyl-5-(phosphooxymethyl)pyrimidine <=> 4-Amino-5-hydroxymethyl-2-methylpyrimidine diphosphate. ATP + 4-Amino-2-methyl-5-(phosphooxymethyl)pyrimidine <=> ADP + 4-Amino-5-hydroxymethyl-2-methylpyrimidine diphosphate (R04509, EC 2.7.4.7). Catalysed by hydroxymethylpyrimidine/phosphomethylpyrimidine kinase: thiD (RC1_1793).
(8) 4-Amino-5-hydroxymethyl-2-methylpyrimidine diphosphate + 2-(2-Carboxy-4-methylthiazol-5-yl)ethyl phosphate <=> Thiamin monophosphate. 4-Amino-5-hydroxymethyl-2-methylpyrimidine diphosphate + 2-(2-Carboxy-4-methylthiazol-5-yl)ethyl phosphate <=> Thiamin monophosphate + Diphosphate + CO2 (R10712, EC 2.5.1.3). Catalysed by thiamine-phosphate pyrophosphorylase: thiE (RC1_1824).

The pathway described above: Metabolic pathways - Rhodospirillum centenum
KEGG pathway rce01100
